A KEGG organism pathway
Organism: Thermococcus sp. AM4 (Prokaryotes > Archaea > Methanobacteriota > Thermococcus)
The steps and any description are KEGG's general ones. This genome's genes are matched to them by orthology.

Reactions:
- Adenylyl-[sulfur-carrier protein] => Thiocarboxy-[sulfur-carrier protein]. [Enzyme]-S-sulfanylcysteine + Adenylyl-[sulfur-carrier protein] + Reduced acceptor <=> AMP + Thiocarboxy-[sulfur-carrier protein] + [Enzyme]-cysteine + Acceptor (R07461, EC 2.8.1.4). Catalysed by tRNA uracil 4-sulfurtransferase: TAM4_1529, TAM4_1726.
- Thiamin monophosphate => Thiamin diphosphate. ATP + Thiamin monophosphate <=> ADP + Thiamin diphosphate (R00617, EC 2.7.4.16). Catalysed by thiamine-monophosphate kinase: TAM4_510.
- Thiamin diphosphate => Thiamin monophosphate. Thiamin diphosphate + H2O <=> Thiamin monophosphate + Orthophosphate (R00615, EC 3.6.1.15). Catalysed by nucleoside-triphosphatase: TAM4_1678.
- Thiamin diphosphate => Thiamin triphosphate. Thiamin diphosphate + ADP <=> Thiamin triphosphate + AMP (R11319, EC 2.7.4.3). Catalysed by adenylate kinase: TAM4_144, TAM4_148, TAM4_927.

This pathway is Thiamine metabolism - Thermococcus sp. AM4.
KEGG pathway tha00730
Class: Metabolism > Metabolism of cofactors and vitamins
